A KEGG organism pathway
Organism: Acinetobacter sp. DUT-2 (Prokaryotes > Bacteria > other Gammaproteobacteria > Acinetobacter)
The steps and any description are KEGG's general ones. This genome's genes are matched to them by orthology.
Only part of this genome's gene assignments is listed here.

Genes:
* ligA (A0J50_13505): DNA ligase (NAD(+)) LigA [K01972; EC 6.5.1.2]
* A0J50_10120: DNA polymerase III subunit alpha [K02337; EC 2.7.7.7]
* A0J50_17810: DNA polymerase III subunit beta [K02338; EC 2.7.7.7]
* A0J50_16360: DNA polymerase III subunit chi [K02339; EC 2.7.7.7]
* A0J50_14890: DNA polymerase III subunit delta [K02340; EC 2.7.7.7]
* A0J50_09595: DNA polymerase III subunit delta' [K02341; EC 2.7.7.7]
* A0J50_08580: exodeoxyribonuclease VII large subunit [K03601; EC 3.1.11.6]
* A0J50_11540: exodeoxyribonuclease VII large subunit [K03601; EC 3.1.11.6]
* A0J50_08575: exodeoxyribonuclease VII [K03602; EC 3.1.11.6]
* A0J50_11545: exodeoxyribonuclease VII [K03602; EC 3.1.11.6]
* A0J50_15275: ATP-dependent DNA helicase PcrA [K03657; EC 5.6.2.4]
* A0J50_05515: DNA polymerase III subunit epsilon [K10857; EC 3.1.11.-]
* A0J50_12175: DNA polymerase III subunit epsilon [K14159; EC 3.1.26.4, 2.7.7.7]

The pathway described above: Mismatch repair - Acinetobacter sp. DUT-2
KEGG pathway acw03430
Class: Genetic Information Processing > Replication and repair

DNA mismatch repair (MMR) is a highly conserved biological pathway that plays a key role in maintaining genomic stability. MMR corrects DNA mismatches generated during DNA replication, thereby preventing mutations from becoming permanent in dividing cells. MMR also suppresses homologous recombination and was recently shown to play a role in DNA damage signaling. Defects in MMR are associated with genome-wide instability, predisposition to certain types of cancer including HNPCC, resistance to certain chemotherapeutic agents, and abnormalities in meiosis and sterility in mammalian systems. The Escherichia coli MMR pathway has been extensively studied and is well characterized. In E. coli, the mismatch-activated MutS-MutL-ATP complex licenses MutH to incise the nearest unmethylated GATC sequence. UvrD and an exonuclease generate a gap. This gap is filled by pol III and DNA ligase. The GATC sites are then methylated by Dam. Several human MMR proteins have been identified based on their homology to E. coli MMR proteins. These include human homologs of MutS and MutL. Although E. coli MutS and MutL proteins are homodimers, human MutS and MutL homologs are heterodimers. The role of hemimethylated dGATC sites as a signal for strand discrimination is not conserved from E. coli to human. Human MMR is presumed to be nick-directed in vivo, and is thought to discriminate daughter and template strands using a strand-specific nick.
